Lipopolysaccharide biosynthesis in Prevotella oralis HGA0225
Subsystem of AGORA2 Prevotella oralis HGA0225, a genome-scale metabolic model of Prevotella oralis HGA0225, version 2.01. It holds 30 reactions and 18 genes.
Reactions are grouped by the subsystem they have in other AGORA2 strains.

reaction | equation | compartment | EC | gene rule | PMID
KDOPSr: 3-deoxy-D-manno-octulosonic-acid 8-phosphate synthease, reversible | D-Arabinose 5-phosphate + H2O + Phosphoenolpyruvate <-> 3-Deoxy-D-manno-octulosonate 8-phosphate + phosphate | cytoplasm | 2.5.1.55 | HMPREF1475_RS01815 | -
KDOPP: 3-deoxy-manno-octulosonate-8-phosphatase | H2O + 3-Deoxy-D-manno-octulosonate 8-phosphate -> 3-Deoxy-D-manno-2-octulosonate + phosphate | cytoplasm | 3.1.3.45 | WP_004370672.1 or HMPREF1475_RS00300 | -
KDOCT2: 3-deoxy-manno-octulosonate cytidylyltransferase | CTP + 3-Deoxy-D-manno-2-octulosonate -> CMP-3-deoxy-D-manno-octulosonate + Diphosphate | cytoplasm | 2.7.7.38 | WP_004370468.1 or HMPREF1475_RS01210 or WP_004369799.1 or HMPREF1475_RS03945 | -
CDOSKT: 3-deoxy-D-manno-octulosonic acid transferase | CMP-3-deoxy-D-manno-octulosonate + KDO-lipid IV(A) <-> CMP + H+ + KDO(2)-lipid IV(A) | cytoplasm | 2.4.99.13 | HMPREF1475_RS05240 | -
EDTXS1: Endotoxin Synthesis (lauroyl transferase) | Dodecanoyl-ACP (n-C12:0ACP) + KDO(2)-lipid IV(A) -> acyl carrier protein + KDO(2)-lipid IV(A) with laurate | cytoplasm | 2.3.1.- | HMPREF1475_RS06880 | -
EDTXS2: Endotoxin Synthesis (myristoyl transferase) | KDO(2)-lipid IV(A) with laurate + Myristoyl-ACP (n-C14:0ACP) -> acyl carrier protein + KDO(2)-lipid (A) | cytoplasm | 2.3.1.- | - | -
HEPT1: heptosyltransferase I (LPS core synthesis) | ADP-L-glycero-D-manno-heptose + KDO(2)-lipid (A) -> ADP + H+ + heptosyl-kdo2-lipidA | cytoplasm | 2.4.1.- | - | -
HEPT2: heptosyltransferase II (LPS core synthesis) | ADP-L-glycero-D-manno-heptose + heptosyl-kdo2-lipidA -> ADP + H+ + heptosyl-heptosyl-kdo2-lipidA | cytoplasm | 2.4.1.- | - | -
HEPK1: LPS heptose kinase I (LPS core synthesis) | ATP + heptosyl-heptosyl-kdo2-lipidA -> ADP + H+ + phospho-heptosyl-heptosyl-kdo2-lipidA | cytoplasm | 2.7.1.166 | - | -
HEPT3: heptosyltransferase III (LPS core synthesis) | ADP-L-glycero-D-manno-heptose + phospho-heptosyl-heptosyl-kdo2-lipidA -> ADP + H+ + heptosyl-phospho-heptosyl-heptosyl-kdo2-lipidA | cytoplasm | 2.4.1.- | - | -
HEPK2: LPS heptose kinase II (LPS core synthesis) | ATP + heptosyl-phospho-heptosyl-heptosyl-kdo2-lipidA -> ADP + H+ + phospho-heptosyl-phospho-heptosyl-heptosyl-kdo2-lipidA | cytoplasm | 2.7.1.167 | - | -
MOAT3C: 3-deoxy-D-manno-octulosonic acid transferase III (LPS core biosynthesis) | CMP-3-deoxy-D-manno-octulosonate + phospho-heptosyl-phospho-heptosyl-heptosyl-kdo2-lipidA -> CMP + H+ + kdo-phospho-heptosyl-phospho-heptosyl-heptosyl-kdo2-lipidA | cytoplasm | 2.4.99.12 | - | -
RHAT1: rhamnosyltransferase I (LPS core biosynthesis) | dTDP-L-rhamnose + kdo-phospho-heptosyl-phospho-heptosyl-heptosyl-kdo2-lipidA -> dTDP + H+ + inner core oligosaccharide lipid A (E coli) | cytoplasm | 2.4.1.- | - | -
GLCTR1: glucosyltransferase I (LPS core synthesis) | inner core oligosaccharide lipid A (E coli) + UDPglucose -> glucosyl-inner core oligosaccharide lipid A + H+ + UDP | cytoplasm | 2.4.1.- | - | -
GALT1: galactosyltransferase I (LPS core synthesis) | glucosyl-inner core oligosaccharide lipid A + UDPglucose -> galactosyl-glucosyl-inner core oligosaccharide lipid A + H+ + UDP | cytoplasm | 2.4.1.- | - | -
GLCTR2: glucosyltransferase II (LPS core synthesis) | galactosyl-glucosyl-inner core oligosaccharide lipid A + UDPglucose -> glucosyl-galactosyl-glucosyl-inner core oligosaccharide lipid A + H+ + UDP | cytoplasm | 2.4.1.- | - | -
GLCTR3: glucosyltransferase III (LPS core synthesis) | glucosyl-galactosyl-glucosyl-inner core oligosaccharide lipid A + UDPglucose -> glucosyl-glucosyl-galactosyl-glucosyl-inner core oligosaccharide lipid A + H+ + UDP | cytoplasm | 2.4.1.- | - | -
HEPT4: heptosyltransferase IV (LPS core synthesis) | ADP-L-glycero-D-manno-heptose + glucosyl-glucosyl-galactosyl-glucosyl-inner core oligosaccharide lipid A -> ADP + core oligosaccharide lipid A + H+ | cytoplasm | 2.4.1.56 | - | -
MOAT: 3-deoxy-D-manno-octulosonic acid transferase | CMP-3-deoxy-D-manno-octulosonate + 2,3,23-Tetrakis(beta-hydroxymyristoyl)-D-glucosaminyl-1,6-beta-D-glucosamine 1,4-bisphosphate -> CMP + H+ + KDO-lipid IV(A) | cytoplasm | 2.4.99.12 | HMPREF1475_RS05240 | -
S7PIr: sedoheptulose 7-phosphate isomerase (reversible) | Sedoheptulose 7-phosphate <-> D-Glycero-D-manno-heptose 7-phosphate | cytoplasm | 5.3.1.- | - | -
GMHEPK: D-glycero-D-manno-heptose 7-phosphate kinase | ATP + D-Glycero-D-manno-heptose 7-phosphate -> ADP + D-Glycero-D-manno-heptose 1,7-bisphosphate + H+ | cytoplasm | 2.7.1.167, 2.7.7.70 | - | -
GMHEPPA: D-glycero-D-manno-heptose 1,7-bisphosphate phosphatase | D-Glycero-D-manno-heptose 1,7-bisphosphate + H2O -> D-Glycero-D-manno-heptose 1-phosphate + phosphate | cytoplasm | 3.1.3.82, 3.1.3.83 | HMPREF1475_RS03360 | -
GMHEPAT: D-glycero-D-manno-hepose 1-phosphate adenyltransferase | ATP + D-Glycero-D-manno-heptose 1-phosphate + H+ -> ADP-D-glycero-D-manno-heptose + Diphosphate | cytoplasm | 2.7.1.167, 2.7.7.70 | - | -
AGMHE: ADP-D-glycero-D-manno-heptose epimerase | ADP-D-glycero-D-manno-heptose -> ADP-L-glycero-D-manno-heptose | cytoplasm | 5.1.3.20 | - | -
TDPDRRr: dTDP-4-dehydrorhamnose reductase, reversible | dTDP-4-dehydro-6-deoxy-L-mannose(2-) + H+ + NADPH <-> dTDP-L-rhamnose + NADP+ | cytoplasm | 1.1.1.133 | HMPREF1475_RS01060 or HMPREF1475_RS01060 | -
UHGADA: UDP-3-O-acetylglucosamine deacetylase | H2O + UDP-3-O-(3-hydroxytetradecanoyl)-N-acetylglucosamine -> Acetate + UDP-3-O-(3-hydroxytetradecanoyl)-D-glucosamine | cytoplasm | 3.5.1.108 | WP_004370649.1 | -
U23GAAT: UDP-3-O-(3-hydroxymyristoyl)glucosamine acyltransferase | (R)-3-Hydroxytetradecanoyl-[acyl-carrier protein] + UDP-3-O-(3-hydroxytetradecanoyl)-D-glucosamine -> acyl carrier protein + H+ + UDP-2,3-bis(3-hydroxytetradecanoyl)glucosamine | cytoplasm | 2.3.1.191 | HMPREF1475_RS00370 | -
LPADSS: Lipid A disaccaride synthase | 2,3-Bis(3-hydroxytetradecanoyl)-beta-D-glucosaminyl 1-phosphate + UDP-2,3-bis(3-hydroxytetradecanoyl)glucosamine -> H+ + Lipid A Disaccharide + UDP | cytoplasm | 2.4.1.182 | WP_016665511.1 or HMPREF1475_RS08755 | -
TDSK: Tetraacyldisaccharide 4kinase | ATP + Lipid A Disaccharide -> ADP + H+ + 2,3,23-Tetrakis(beta-hydroxymyristoyl)-D-glucosaminyl-1,6-beta-D-glucosamine 1,4-bisphosphate | cytoplasm | 2.7.1.130 | WP_004370045.1 or HMPREF1475_RS02945 | -
USHD: UDP-sugar hydrolase | H2O + UDP-2,3-bis(3-hydroxytetradecanoyl)glucosamine -> 2 H+ + 2,3-Bis(3-hydroxytetradecanoyl)-beta-D-glucosaminyl 1-phosphate + UMP | cytoplasm | 3.6.1.45 | HMPREF1475_RS08455 | -